Cobalamin transport and metabolism - Corynebacterium glutamicum MB001
KEGG pathway cgm04980
Organism: Corynebacterium glutamicum MB001 (Prokaryotes > Bacteria > Actinomycetota > Corynebacterium)
Genes are placed on KEGG's reference pathway by orthology. The organism may not use every step.
Class: Organismal Systems > Digestive system

## Interactions and regulation (reference wiring, genes placed by orthology)
* Key: -> activation, -| inhibition, => induced expression, =| repressed expression, --- binding, -+- dissociation, ..> indirect effect, -/- lost interaction, ... state change.
* pduO -> Cob(II)alamin (binding/association)
* Cobamide coenzyme -> mcmB/mcmA
* Cobamide coenzyme --- cgp_1724 [MMAA]
* cgp_1724 [MMAA] --- mcmB/mcmA

## Genes
* pduO (cgp_2830): putative adenosylcobalamin-dependent diol dehydratase [K00798; EC 2.5.1.17]
* cgp_1724: putative protein kinase [K07588; EC 3.6.5.-]
* mcmB (cgp_1725): methylmalonyl-CoA mutase, alpha subunit [K01847; EC 5.4.99.2]
* mcmA (cgp_1726): methylmalonyl-CoA mutase, beta subunit [K01847; EC 5.4.99.2]
* metH (cgp_1701): methionine synthase [K00548; EC 2.1.1.13]
